# Monobactam biosynthesis - Caballeronia sp. NK8
KEGG pathway cabk00261
Organism: Caballeronia sp. NK8 (Prokaryotes > Bacteria > Betaproteobacteria > Caballeronia)
Genes are placed on KEGG's reference pathway by orthology. The organism may not use every step.
Class: Metabolism > Biosynthesis of other secondary metabolites

[Reactions]
  L-4-Hydroxyphenylglycine + L-Arginine + L-Serine => Nocardicin G. 5 ATP + 3 L-4-Hydroxyphenylglycine + L-Arginine + L-Serine + H2O <=> 5 AMP + 5 Diphosphate + Nocardicin G + L-4-Hydroxyphenylglycyl-L-arginine (R10880). Catalysed by MbtH protein: NK8_53400, NK8_53420, NK8_61970.
  L-Aspartate => 4-Phospho-L-aspartate. ATP + L-Aspartate <=> ADP + 4-Phospho-L-aspartate (R00480, EC 2.7.2.4). Catalysed by aspartate kinase: NK8_18000.
  Sulfate => Adenylyl sulfate. ATP + Sulfate <=> Diphosphate + Adenylyl sulfate (R00529, EC 2.7.7.4). Catalysed by sulfate adenylyltransferase subunit 1: NK8_06480; sulfate adenylyltransferase subunit 2: cysD (NK8_06470).
  Pyruvate + L-Aspartate 4-semialdehyde => (2S,4S)-4-Hydroxy-2,3,4,5-tetrahydrodipicolinate. L-Aspartate 4-semialdehyde + Pyruvate <=> (2S,4S)-4-Hydroxy-2,3,4,5-tetrahydrodipicolinate + H2O (R10147, EC 4.3.3.7). Catalysed by 4-hydroxy-tetrahydrodipicolinate synthase: NK8_18210, NK8_58900, NK8_80930.
  (2S,4S)-4-Hydroxy-2,3,4,5-tetrahydrodipicolinate => 2,3,4,5-Tetrahydrodipicolinate. 2,3,4,5-Tetrahydrodipicolinate + NAD+ + H2O <=> (2S,4S)-4-Hydroxy-2,3,4,5-tetrahydrodipicolinate + NADH + H+ (R04198, EC 1.17.1.8). Catalysed by 4-hydroxy-tetrahydrodipicolinate reductase: dapB (NK8_23280).
  (2S,4S)-4-Hydroxy-2,3,4,5-tetrahydrodipicolinate => 2,3,4,5-Tetrahydrodipicolinate. 2,3,4,5-Tetrahydrodipicolinate + NADP+ + H2O <=> (2S,4S)-4-Hydroxy-2,3,4,5-tetrahydrodipicolinate + NADPH + H+ (R04199, EC 1.17.1.8). Catalysed by 4-hydroxy-tetrahydrodipicolinate reductase: dapB.

[Other genes on the map]
  asd (NK8_30540): aspartate-semialdehyde dehydrogenase [K00133; EC 1.2.1.11]
  NK8_52030: dihydrodipicolinate synthase family protein [K21062; EC 3.5.4.22]
